Ubiquinone biosynthesis in Aspergillus
Subsystem of panAsp_v3 (panAsp-GEM), a genome-scale metabolic model of Aspergillus. It holds 10 reactions and 7 genes.

- chorismate → 4-hydroxybenzoate + pyruvate in the cytoplasm. Chorismate pyruvate lyase (EC 4.1.3.-), no gene assigned.
- 4-hydroxybenzoate + octaprenyl diphosphate → 4-hydroxy-3-octaprenylbenzoate + diphosphate in the cytoplasm. 4-hydroxybenzoate octaprenyltransferase (EC 2.5.1.-), encoded by cluster_10197.
- 4-hydroxy-3-octaprenylbenzoate → 2-octaprenylphenol + CO2 in the cytoplasm. 3-octaprenyl-4-hydroxybenzoate carboxy-lyase (EC 4.1.1.-), encoded by cluster_3345 or cluster_6821 or cluster_7783.
- 2-octaprenylphenol + oxygen → 6-hydroxy-2-octaprenylphenol in the cytoplasm. 2-octaprenylphenol hydroxylase (EC 1.13.14.-), no gene assigned.
- 6-hydroxy-2-octaprenylphenol + S-adenosyl-L-methionine → 6-methoxy-2-octaprenylphenol + S-adenosyl-L-homocysteine in the cytoplasm. 3-demethylubiquinone-9 3-O-methyltransferase (EC 2.1.1.64), no gene assigned.
- 4-hydroxybenzoate + NADPH + oxygen → H2O + 3,4-dihydroxybenzoate + NADP(+) in the cytoplasm. P-hydroxybenzoate hydroxylase (EC 1.14.13.2), no gene assigned.
- 6-methoxy-2-octaprenylphenol + oxygen → 6-methoxy-2-octaprenyl-1,4-benzoquinone in the mitochondrion. 2-octaprenyl-6-methoxyphenol hydroxylase (EC 1.14.13.-), encoded by cluster_7817.
- 6-methoxy-2-octaprenyl-1,4-benzoquinone + S-adenosyl-L-methionine → 3-methyl-6-methoxy-2-octaprenyl-1,4-benzoquinone + S-adenosyl-L-homocysteine in the mitochondrion. Ubiquinone biosynthesis methlytransferase (EC 2.1.1.-), encoded by cluster_2002.
- 3-methyl-6-methoxy-2-octaprenyl-1,4-benzoquinone + oxygen → 3-demethylubiquinone-8 in the mitochondrion. 2-octaprenyl-3-methyl-6-methoxy-1,4-benzoquinone hydroxylase (EC 1.14.13.-), encoded by cluster_14821.
- 3-demethylubiquinone-8 + S-adenosyl-L-methionine → ubiquinone + S-adenosyl-L-homocysteine in the mitochondrion. 3-demethylubiquinone-9 3-O-methyltransferase (EC 2.1.1.64), no gene assigned.